One subsystem of m9-EX_glc__D_e10.0-EX_gly_e3.33Context_Model (extrevaro/e-merlin), a genome-scale metabolic model of Escherichia coli str. K-12 substr. MG1655: 3 reactions and 3 genes.
The model file names no subsystems; reactions are grouped by the subsystem or pathway that their identifiers have in BiGG, VMH, KEGG or MetaCyc, so a group may be only a fragment of its pathway.

1. Glycerate kinase, EC 2.7.1.31
   ATP C10H12N5O13P3 + (R)-Glycerate → 3-Phospho-D-glycerate + ADP C10H12N5O10P2 + H+  (cytosol)
   Genes: glxK

2. Glycolate dehydrogenase (NAD), EC 1.1.1.26, 1.1.1.29, 1.1.1.79
   Glyoxylate + H+ + NADH → Glycolate C2H3O3 + NAD+  (cytosol)
   Genes: ghrA or ghrB

3. Glycolate dehydrogenase (NADP), EC 1.1.1.79
   Glyoxylate + H+ + NADPH → Glycolate C2H3O3 + NADP+  (cytosol)
   Genes: ghrA or ghrB

Subsystem: Glyoxylate Metabolism